Gut microbiome atlas model msp_0392: One carbon pool by folate
Organism: Firmicutes bacterium CAG:238 (metagenomic species pangenome msp_0392)
15 reactions.
The model file names no subsystems; reactions are grouped by the subsystem or pathway that their identifiers have in BiGG, VMH, KEGG or MetaCyc, so a group may be only a fragment of its pathway.

- NADH + H+ + Dihydrofolate -> NAD + Tetrahydrofolate in the cytosol. 5,6,7,8-Tetrahydrofolate:NAD+ oxidoreductase (EC 1.5.1.3), no gene assigned.
- ATP + Formate + Tetrahydrofolate -> ADP + Phosphate + 10-Formyltetrahydrofolate in the cytosol. Formate:tetrahydrofolate ligase (ADP-forming) (EC 3.5.4.9, 6.3.4.3), no gene assigned.
- H2O + 5-10-Methenyltetrahydrofolate <-> H+ + 10-Formyltetrahydrofolate in the cytosol. 5,10-Methenyltetrahydrofolate 5-hydrolase(decyclizing) (EC 3.5.4.9, 6.3.4.3), no gene assigned.
- 10-Formyltetrahydrofolate + L-Methionyl-tRNA -> H+ + Tetrahydrofolate + N-Formylmethionyl-tRNA in the cytosol. 10-Formyltetrahydrofolate:L-methionyl-tRNA N-formyltransferase (EC 2.1.2.9), no gene assigned.
- 2 NADP + Tetrahydrofolate -> 2 NADPH + 2 H+ + Folate in the cytosol. dihydrofolate reductase (EC 1.5.1.3), no gene assigned.
- 2 NAD + Tetrahydrofolate <-> 2 NADH + 2 H+ + Folate in the cytosol. 5,6,7,8-Tetrahydrofolate:NAD+ oxidoreductase (EC 1.5.1.3), no gene assigned.
- NADPH + H+ + Dihydrofolate -> NADP + Tetrahydrofolate in the cytosol. 5,6,7,8-Tetrahydrofolate:NADP+ oxidoreductase (EC 1.5.1.3), no gene assigned.
- NADP + 5-10-Methylenetetrahydrofolate <-> NADPH + 5-10-Methenyltetrahydrofolate in the cytosol. 5,10-methylenetetrahydrofolate:NADP+ oxidoreductase (EC 1.5.1.5), no gene assigned.
- H2O + 5-10-Methenyltetrahydrofolate + GAR -> 2 H+ + Tetrahydrofolate + N-Formyl-GAR in the cytosol. rxn03005 (EC 2.1.2.2), no gene assigned.
- NAD + Dihydrofolate -> NADH + H+ + Folate in the cytosol. Dihydrofolate:NAD+ oxidoreductase (EC 1.5.1.3), no gene assigned.
- NADP + Dihydrofolate -> NADPH + H+ + Folate in the cytosol. Dihydrofolate:NADP+ oxidoreductase (EC 1.5.1.3), no gene assigned.
- ATP + 5-Formyltetrahydrofolate -> ADP + Phosphate + 5-10-Methenyltetrahydrofolate in the cytosol. 5-Formyltetrahydrofolate cyclo-ligase (ADP-forming) (EC 6.3.3.2), no gene assigned.
- 2 H+ + 5-Formiminotetrahydrofolate -> NH3 + 5-10-Methenyltetrahydrofolate in the cytosol. 5-Formiminotetrahydrofolate ammonia-lyase (cyclizing) (EC 4.3.1.4), no gene assigned.
- L-Glutamate + 5-Formyltetrahydrofolate -> H+ + Tetrahydrofolate + N-Formyl-L-glutamate in the cytosol. 5-Formyltetrahydrofolate:L-glutamate N-formiminotransferase (EC 2.1.2.5), no gene assigned.
- NADH + H+ + 5-10-Methylenetetrahydrofolate -> NAD + 5-Methyltetrahydrofolate in the cytosol. 5-methyltetrahydrofolate:NAD+ oxidoreductase (EC 1.5.1.20), no gene assigned.